One subsystem of Fragaria_vesca_SEED_model (dengxiao01/model_contorl), a genome-scale metabolic model of Fragaria vesca: 12 reactions and 7 genes.
The model file names no subsystems; reactions are grouped by the subsystem or pathway that their identifiers have in BiGG, VMH, KEGG or MetaCyc, so a group may be only a fragment of its pathway.

1. (3R)-3-hydroxypalmitoyl-[acyl-carrier protein] hydro-lyase (hexadec-2-enoyl-[acyl-carrier protein]-forming), EC 4.2.1.61
   O-(S-3R-hydroxyhexadecanoylpantetheine-4'-phosphoryl)-L-serine residue <-> H2O + H+ + (2E)-Hexadecenoyl-[acp]  (stroma_0)
   Genes: mrna16375.1-v1.0-hybrid

2. trans hexadecenoyl acp reductase d0, EC 1.3.1.9
   NADH + H+ + (2E)-Hexadecenoyl-[acp] <-> NAD + Palmitoyl-ACP  (stroma_0)
   Genes: mrna22616.1-v1.0-hybrid or mrna24430.1-v1.0-hybrid

3. fatty-acyl-ACP hydrolase, EC 3.1.2.14
   H2O + Palmitoyl-ACP <-> Palmitate + ACP  (stroma_0)
   Genes: mrna30940.1-v1.0-hybrid

4. 3-oxo-palmitoyl-[acyl-carrier protein] synthase, EC 2.3.1.41
   Malonyl-acyl-carrierprotein- + Myristoyl-ACP <-> CO2 + 3-oxohexadecanoyl-acp + ACP  (stroma_0)
   Genes: mrna25124.1-v1.0-hybrid

5. 3-oxo-palmitoyl-[acyl-carrier protein] reductase, EC 1.1.1.100
   NADP + O-(S-3R-hydroxyhexadecanoylpantetheine-4'-phosphoryl)-L-serine residue <-> NADPH + H+ + 3-oxohexadecanoyl-acp  (stroma_0)
   Genes: unknown gene

6. 3-oxo-stearoyl-[acyl-carrier protein] synthase, EC 2.3.1.41
   2 H+ + Malonyl-CoA + Palmitoyl-ACP <-> CoA + CO2 + 3-Oxostearoyl-[acp]  (stroma_0)
   Genes: mrna25124.1-v1.0-hybrid or (mrna12921.1-v1.0-hybrid or mrna05394.1-v1.0-hybrid)

7. beta hydroxydecanoyl thioester dehydrase d0, EC 4.2.1.60
   (R)-3-Hydroxydecanoyl-[acyl-carrier protein] <-> H2O + O-(S-2E-decenoylpantetheine-4'-phosphoryl)-L-serine residue  (stroma_0)
   Genes: mrna16375.1-v1.0-hybrid

8. trans-delta2-decenoyl-[acp]-reductase, EC 1.3.1.9
   NAD + Decanoyl-ACP <-> NADH + H+ + O-(S-2E-decenoylpantetheine-4'-phosphoryl)-L-serine residue  (stroma_0)
   Genes: mrna22616.1-v1.0-hybrid or mrna24430.1-v1.0-hybrid

9. acetoacetyl-[acyl-carrier protein] reductase, EC 1.1.1.100
   NADPH + H+ + Acetoacetyl-ACP <-> NADP + Beta-3-hydroxybutyryl-ACPs  (stroma_0)
   Genes: unknown gene

10. 3-oxo-octanoyl-[acyl-carrier protein] reductase, EC 1.1.1.100
   NADP + 3-Hydroxy-octanoyl-ACPs <-> NADPH + H+ + 3-oxooctanoyl-acp  (stroma_0)
   Genes: unknown gene

11. crotonyl-[acp] reductase, EC 1.3.1.9
   NADH + H+ + Crotonyl-ACPs <-> NAD + Butyryl-ACP  (stroma_0)
   Genes: mrna22616.1-v1.0-hybrid or mrna24430.1-v1.0-hybrid

12. trans tetradec 2 enoyl acp reductase d0, EC 1.3.1.9
   NAD + Myristoyl-ACP <-> NADH + 2 H+ + (2E)-Tetradecenoyl-[acp]  (stroma_0)
   Genes: mrna22616.1-v1.0-hybrid or mrna24430.1-v1.0-hybrid

Subsystem: superpathway of fatty acid biosynthesis II (plant)